# Cardiolipin Biosynthesis CL(12:0/14:0/i-14:0/19:0) (SMP0264547, PW266341)

Organism: Mus musculus
Category: Metabolite Pathway / Metabolic
Propagated by homology from PW191849

## Description
Cardiolipin (CL) is an important component of the inner mitochondrial membrane where it constitutes about 20% of the total lipid composition. It is essential for the optimal function of numerous enzymes that are involved in mitochondrial energy metabolism (Wikipedia). Cardiolipin biosynthesis occurs mainly in the mitochondria, but there also exists an alternative synthesis route for CDP-diacylglycerol that takes place in the endoplasmic reticulum. This second route may supplement this pathway. All membrane-localized enzymes are coloured dark green in the image. First, dihydroxyacetone phosphate (or glycerone phosphate) from glycolysis is used by the cytosolic enzyme glycerol-3-phosphate dehydrogenase [NAD(+)] to synthesize sn-glycerol 3-phosphate. Second, the mitochondrial outer membrane enzyme glycerol-3-phosphate acyltransferase esterifies an acyl-group to the sn-1 position of sn-glycerol 3-phosphate to form 1-acyl-sn-glycerol 3-phosphate (lysophosphatidic acid or LPA). Third, the enzyme 1-acyl-sn-glycerol-3-phosphate acyltransferase converts LPA into phosphatidic acid (PA or 1,2-diacyl-sn-glycerol 3-phosphate) by esterifying an acyl-group to the sn-2 position of the glycerol backbone. PA is then transferred to the inner mitochondrial membrane to continue cardiolipin synthesis. Fourth, magnesium-dependent phosphatidate cytidylyltransferase catalyzes the conversion of PA into CDP-diacylglycerol. Fifth, CDP-diacylglycerol--glycerol-3-phosphate 3-phosphatidyltransferase synthesizes phosphatidylglycerophosphate (PGP). Sixth, phosphatidylglycerophosphatase and protein-tyrosine phosphatase dephosphorylates PGP to form phosphatidylglycerol (PG). Last, cardiolipin synthase catalyzes the synthesis of cardiolipin by transferring a phosphatidyl group from a second CDP-diacylglycerol to PG. It requires a divalent metal cation cofactor.

## Reactions among these elements
1. Dihydroxyacetone phosphate + NADH => Glycerol 3-phosphate + NAD; catalyst: Glycerol-3-phosphate dehydrogenase [NAD(+)], cytoplasmic (Gpd1)
2. Lauroyl-CoA + Glycerol 3-phosphate => Coenzyme A + LysoPA(12:0/0:0); catalyst: Glycerol-3-phosphate acyltransferase (Gpam), glycerol-3-phosphate acyltransferase

## Proteins
Glycerol-3-phosphate dehydrogenase [NAD(+)], cytoplasmic (Gpd1, P13707); Glycerol-3-phosphate dehydrogenase [NAD(+)], cytoplasmic (Gpd1, Q5DTS5); 1-Acyl-sn-glycerol-3-phosphate acyltransferase epsilon (Agpat5, Q9D1E8); 1-acyl-sn-glycerol-3-phosphate acyltransferase epsilon (Agpat5, Q8CGN6); Phosphatidate cytidylyltransferase 2 (Cds2, Q99L43); Phosphatidate cytidylyltransferase 2 (Cds2, Q6NSU1); CDP-diacylglycerol--glycerol-3-phosphate 3-phosphatidyltransferase, mitochondrial (Pgs1, Q8BHF7); CDP-diacylglycerol--glycerol-3-phosphate 3-phosphatidyltransferase, mitochondrial (Pgs1, Q8R4R7); Phosphatidylglycerophosphatase and protein-tyrosine phosphatase 1 (Ptpmt1, Q66GT5); Phosphatidylglycerophosphatase and protein-tyrosine phosphatase 1 (Ptpmt1, Q9D622); Glycerol-3-phosphate acyltransferase; Cardiolipin synthase

## Genes in the diagram
Gpam, Crls1

## Metabolites
CDP-DG(12:0/14:0); Coenzyme A; Cytidine monophosphate; Cytidine triphosphate; Dihydroxyacetone phosphate; Glycerol 3-phosphate; Hydrogen Ion; Lauroyl-CoA; LysoPA(12:0/0:0); NAD; NADH; PA(12:0/14:0); PG(16:0/16:0); PGP(12:0/14:0); Phosphate; Pyrophosphate; Tetradecanoyl-CoA ; Water

## References
PMID 3027100, PMID 3755721, PMID 3015943, PMID 1721057, PMID 16682971, PMID 16141072